Pathway: Metabolic pathways - Flagellimonas aurea (part 2 of 3)
KEGG pathway faw01100
Organism: Flagellimonas aurea (Prokaryotes > Bacteria > Bacteroidota > Flagellimonas)
Genes are placed on KEGG's reference pathway by orthology. The organism may not use every step.
Only part of this genome's gene assignments is listed here.

[Methionine biosynthesis, aspartate => homoserine => methionine (module M00017, partly present)]
9) L-Homocysteine <=> L-Methionine. 5-Methyltetrahydrofolate + L-Homocysteine <=> Tetrahydrofolate + L-Methionine (R00946, EC 2.1.1.13). Catalysed by 5-methyltetrahydrofolate--homocysteine methyltransferase: metH (ABWH94_00405). Alternatively: 5-Methyltetrahydropteroyltri-L-glutamate + L-Homocysteine <=> Tetrahydropteroyltri-L-glutamate + L-Methionine (R04405, EC 2.1.1.14). Catalysed by 5-methyltetrahydropteroyltriglutamate--homocysteine methyltransferase: metE (ABWH94_10485).

[Arginine biosynthesis, glutamate => acetylcitrulline => arginine (module M00845, partly present)]
1) L-Glutamate <=> N-Acetyl-L-glutamate. Reaction R00259.
2) N-Acetyl-L-glutamate <=> N-Acetyl-L-glutamate 5-phosphate. ATP + N-Acetyl-L-glutamate <=> ADP + N-Acetyl-L-glutamate 5-phosphate (R02649, EC 2.7.2.8). Catalysed by acetylglutamate kinase: argB (ABWH94_05970).
3) N-Acetyl-L-glutamate 5-phosphate <=> N-Acetyl-L-glutamate 5-semialdehyde. N-Acetyl-L-glutamate 5-semialdehyde + Orthophosphate + NADP+ <=> N-Acetyl-L-glutamate 5-phosphate + NADPH + H+ (R03443, EC 1.2.1.38). Catalysed by N-acetyl-gamma-glutamyl-phosphate reductase: argC (ABWH94_05995).
4) N-Acetyl-L-glutamate 5-semialdehyde <=> N-Acetylornithine. N-Acetylornithine + 2-Oxoglutarate <=> N-Acetyl-L-glutamate 5-semialdehyde + L-Glutamate (R02283, EC 2.6.1.11). Catalysed by acetylornithine/N-succinyldiaminopimelate aminotransferase: ABWH94_09675.
5) N-Acetylornithine + Carbamoyl phosphate <=> N-Acetyl-L-citrulline. Reaction R07245.
6) N-Acetyl-L-citrulline <=> L-Citrulline. Reaction R09107.
7) L-Citrulline + L-Aspartate <=> N-(L-Arginino)succinate. ATP + L-Citrulline + L-Aspartate <=> AMP + Diphosphate + N-(L-Arginino)succinate (R01954, EC 6.3.4.5). Catalysed by argininosuccinate synthase: argG (ABWH94_06000).
8) N-(L-Arginino)succinate <=> L-Arginine + Fumarate. N-(L-Arginino)succinate <=> Fumarate + L-Arginine (R01086, EC 4.3.2.1). Catalysed by argininosuccinate lyase: argH (ABWH94_05960).

[NAD biosynthesis, tryptophan => quinolinate => NAD (module M00912, partly present)]
1) L-Tryptophan <=> L-Formylkynurenine. L-Tryptophan + Oxygen <=> L-Formylkynurenine (R00678, EC 1.13.11.11). Catalysed by tryptophan 2,3-dioxygenase: ABWH94_05085.
2) L-Formylkynurenine <=> L-Kynurenine. Reaction R01959.
3) L-Kynurenine <=> 3-Hydroxy-L-kynurenine. Reaction R01960.
4) 3-Hydroxy-L-kynurenine <=> 3-Hydroxyanthranilate. 3-Hydroxy-L-kynurenine + H2O <=> 3-Hydroxyanthranilate + L-Alanine (R02668, EC 3.7.1.3). Catalysed by kynureninase: kynU (ABWH94_19310).
5) 3-Hydroxyanthranilate <=> 2-Amino-3-carboxymuconate semialdehyde. Reaction R02665.
6) 2-Amino-3-carboxymuconate semialdehyde <=> Quinolinate. Quinolinate + H2O <=> 2-Amino-3-carboxymuconate semialdehyde (R04293). Non-enzymatic.
7) Quinolinate <=> Nicotinate D-ribonucleotide. Nicotinate D-ribonucleotide + Diphosphate + CO2 <=> Quinolinate + 5-Phospho-alpha-D-ribose 1-diphosphate (R03348, EC 2.4.2.19). Catalysed by nicotinate-nucleotide pyrophosphorylase (carboxylating): nadC (ABWH94_11365).
8) Nicotinate D-ribonucleotide <=> Deamino-NAD+. ATP + Nicotinate D-ribonucleotide <=> Diphosphate + Deamino-NAD+ (R03005, EC 2.7.7.18). Catalysed by nicotinate-nucleotide adenylyltransferase: nadD (ABWH94_02725).
9) Deamino-NAD+ <=> NAD+. ATP + Deamino-NAD+ + Ammonia <=> AMP + Diphosphate + NAD+ (R00189, EC 6.3.1.5). Catalysed by NAD+ synthase: nadE (ABWH94_00240).

[UDP-MurNAc biosynthesis, Fru-6P => UDP-MurNAc (module M00995, partly present)]
1) D-Fructose 6-phosphate <=> D-Glucosamine 6-phosphate. L-Glutamine + D-Fructose 6-phosphate <=> L-Glutamate + D-Glucosamine 6-phosphate (R00768, EC 2.6.1.16). Catalysed by glutamine---fructose-6-phosphate transaminase (isomerizing): glmS (ABWH94_05265).
2) D-Glucosamine 6-phosphate <=> alpha-D-Glucosamine 1-phosphate. Reaction R02060.
3) alpha-D-Glucosamine 1-phosphate <=> N-Acetyl-alpha-D-glucosamine 1-phosphate. Reaction R05332.
4) N-Acetyl-alpha-D-glucosamine 1-phosphate <=> UDP-N-acetyl-alpha-D-glucosamine. Reaction R00416.
5) UDP-N-acetyl-alpha-D-glucosamine <=> UDP-N-acetyl-3-(1-carboxyvinyl)-D-glucosamine. Phosphoenolpyruvate + UDP-N-acetyl-alpha-D-glucosamine <=> UDP-N-acetyl-3-(1-carboxyvinyl)-D-glucosamine + Orthophosphate (R00660, EC 2.5.1.7). Catalysed by UDP-N-acetylglucosamine 1-carboxyvinyltransferase: murA (ABWH94_14070).
6) UDP-N-acetyl-3-(1-carboxyvinyl)-D-glucosamine <=> UDP-N-acetylmuramate. UDP-N-acetylmuramate + NAD+ <=> UDP-N-acetyl-3-(1-carboxyvinyl)-D-glucosamine + NADH + H+ (R03191, EC 1.3.1.98). Catalysed by UDP-N-acetylmuramate dehydrogenase: murB (ABWH94_19200). Alternatively: UDP-N-acetylmuramate + NADP+ <=> UDP-N-acetyl-3-(1-carboxyvinyl)-D-glucosamine + NADPH + H+ (R03192, EC 1.3.1.98). Catalysed by UDP-N-acetylmuramate dehydrogenase: murB.

[Methionine degradation (module M00035, partly present)]
1) L-Methionine <=> S-Adenosyl-L-methionine. Orthophosphate + Diphosphate + S-Adenosyl-L-methionine <=> ATP + L-Methionine + H2O (R00177, EC 2.5.1.6). Catalysed by S-adenosylmethionine synthetase: metK (ABWH94_00485).
2) S-Adenosyl-L-methionine <=> S-Adenosyl-L-homocysteine. S-Adenosyl-L-methionine + DNA cytosine <=> S-Adenosyl-L-homocysteine + 5-Methylcytosine in DNA (R04858, EC 2.1.1.37). Catalysed by DNA (cytosine-5)-methyltransferase 1: dcm (ABWH94_03750).
3) S-Adenosyl-L-homocysteine <=> L-Homocysteine. S-Adenosyl-L-homocysteine + H2O <=> Adenosine + L-Homocysteine (R00192, EC 3.13.2.1). Catalysed by adenosylhomocysteinase: ahcY (ABWH94_05420).
4) L-Serine + L-Homocysteine <=> L-Cystathionine. Reaction R01290.

[Guanine ribonucleotide biosynthesis, IMP => GDP,GTP (module M00050, partly present)]
1) IMP <=> Xanthosine 5'-phosphate. Reaction R01130.
2) Xanthosine 5'-phosphate <=> GMP. ATP + Xanthosine 5'-phosphate + Ammonia <=> AMP + Diphosphate + GMP (R01230, EC 6.3.5.2). Catalysed by GMP synthase (glutamine-hydrolysing): guaA (ABWH94_17075). Alternatively: ATP + Xanthosine 5'-phosphate + L-Glutamine + H2O <=> AMP + Diphosphate + GMP + L-Glutamate (R01231, EC 6.3.5.2). Catalysed by GMP synthase (glutamine-hydrolysing): guaA.
3) GMP <=> GDP. ATP + GMP <=> ADP + GDP (R00332, EC 2.7.4.8). Catalysed by guanylate kinase: gmk (ABWH94_02730).
4) GDP <=> GTP. Reaction R00330.

[C1-unit interconversion, prokaryotes (module M00140, partly present)]
1) Tetrahydrofolate <=> 5,10-Methylenetetrahydrofolate. 5,10-Methylenetetrahydrofolate + Glycine + H2O <=> Tetrahydrofolate + L-Serine (R00945, EC 2.1.2.1). Catalysed by glycine hydroxymethyltransferase: glyA (ABWH94_11745).
2) 5,10-Methylenetetrahydrofolate <=> 5,10-Methenyltetrahydrofolate. 5,10-Methylenetetrahydrofolate + NADP+ <=> 5,10-Methenyltetrahydrofolate + NADPH (R01220, EC 1.5.1.5). Catalysed by methylenetetrahydrofolate dehydrogenase (NADP+) / methenyltetrahydrofolate cyclohydrolase: folD (ABWH94_07795).
3) 5,10-Methenyltetrahydrofolate <=> 10-Formyltetrahydrofolate. 5,10-Methenyltetrahydrofolate + H2O <=> 10-Formyltetrahydrofolate + H+ (R01655, EC 3.5.4.9). Catalysed by methylenetetrahydrofolate dehydrogenase (NADP+) / methenyltetrahydrofolate cyclohydrolase: folD.
4) 10-Formyltetrahydrofolate <=> Tetrahydrofolate. Reaction R00943.

[Serine biosynthesis, glycerate-3P => serine (module M00020, partly present)]
1) 3-Phospho-D-glycerate <=> 3-Phosphonooxypyruvate. 3-Phospho-D-glycerate + NAD+ <=> 3-Phosphonooxypyruvate + NADH + H+ (R01513, EC 1.1.1.95). Catalysed by D-3-phosphoglycerate dehydrogenase / 2-oxoglutarate reductase: ABWH94_13515.
2) 3-Phosphonooxypyruvate <=> O-Phospho-L-serine. O-Phospho-L-serine + 2-Oxoglutarate <=> 3-Phosphonooxypyruvate + L-Glutamate (R04173, EC 2.6.1.52). Catalysed by phosphoserine aminotransferase: serC (ABWH94_13510).
3) O-Phospho-L-serine <=> L-Serine. Reaction R00582.

[Assimilatory nitrate reduction, nitrate => ammonia (module M00531, partly present)]
1) Nitrate <=> Nitrite. Nitrite + Acceptor + H2O <=> Nitrate + Reduced acceptor (R00798, EC 1.7.99.-). Catalysed by assimilatory nitrate reductase catalytic subunit: ABWH94_14575.
2) Nitrite <=> Ammonia. Ammonia + 3 NAD+ + 2 H2O <=> Nitrite + 3 NADH + 3 H+ (R00787, EC 1.7.1.15). Catalysed by nitrite reductase (NADH) small subunit: nirD (ABWH94_14605).

[Guanine ribonucleotide degradation, GMP => Urate (module M00959, partly present)]
1) GMP <=> Guanosine. GMP + H2O <=> Guanosine + Orthophosphate (R01227, EC 3.1.3.5). Catalysed by 5'-nucleotidase: ABWH94_11570; 5'/3'-nucleotidase: surE (ABWH94_06340).
2) Guanosine <=> Guanine. Guanosine + Orthophosphate <=> Guanine + alpha-D-Ribose 1-phosphate (R02147, EC 2.4.2.1). Catalysed by purine-nucleoside phosphorylase: deoD (ABWH94_18515).
3) Guanine <=> Xanthine. Reaction R01676.
4) Xanthine <=> Urate. Reaction R02103 or R02107.

[GDP-L-Col biosynthesis, GDP-Man => GDP-L-Col (module M01017, partly present)]
1) GDP-mannose <=> GDP-4-dehydro-6-deoxy-D-mannose. GDP-mannose <=> GDP-4-dehydro-6-deoxy-D-mannose + H2O (R00888, EC 4.2.1.47). Catalysed by GDPmannose 4,6-dehydratase: gmd (ABWH94_03515).
2) GDP-4-dehydro-6-deoxy-D-mannose <=> GDP-4-dehydro-3,6-dideoxy-alpha-D-mannose. GDP-4-dehydro-6-deoxy-D-mannose + L-Glutamate <=> GDP-4-dehydro-3,6-dideoxy-alpha-D-mannose + 2-Oxoglutarate + Ammonia (R11409, EC 4.2.1.168). Catalysed by GDP-4-dehydro-6-deoxy-alpha-D-mannose 3-dehydratase: ABWH94_03510.
3) GDP-4-dehydro-3,6-dideoxy-alpha-D-mannose <=> GDP-beta-L-colitose. Reaction R10420 or R10421.

[Further reactions]
- Acetyl-[acyl-carrier protein] + Malonyl-[acyl-carrier protein] <=> Acetoacetyl-[acp]. Acetyl-[acyl-carrier protein] + Malonyl-[acyl-carrier protein] <=> Acetoacetyl-[acp] + CO2 + Acyl-carrier protein (R04355, EC 2.3.1.179). Catalysed by 3-oxoacyl-[acyl-carrier-protein] synthase II: fabF (ABWH94_04675).
- Butyryl-[acp] + Malonyl-[acyl-carrier protein] <=> 3-Oxohexanoyl-[acp]. Butyryl-[acp] + Malonyl-[acyl-carrier protein] <=> 3-Oxohexanoyl-[acp] + CO2 + Acyl-carrier protein (R04952, EC 2.3.1.179). Catalysed by 3-oxoacyl-[acyl-carrier-protein] synthase II: fabF.
- Hexanoyl-[acp] + Malonyl-[acyl-carrier protein] <=> 3-Oxooctanoyl-[acp]. Hexanoyl-[acp] + Malonyl-[acyl-carrier protein] <=> 3-Oxooctanoyl-[acp] + CO2 + Acyl-carrier protein (R04957, EC 2.3.1.179). Catalysed by 3-oxoacyl-[acyl-carrier-protein] synthase II: fabF.
- Octanoyl-[acp] + Malonyl-[acyl-carrier protein] <=> 3-Oxodecanoyl-[acp]. Octanoyl-[acp] + Malonyl-[acyl-carrier protein] <=> 3-Oxodecanoyl-[acp] + CO2 + Acyl-carrier protein (R04960, EC 2.3.1.179). Catalysed by 3-oxoacyl-[acyl-carrier-protein] synthase II: fabF.
- Decanoyl-[acp] + Malonyl-[acyl-carrier protein] <=> 3-Oxododecanoyl-[acp]. Decanoyl-[acp] + Malonyl-[acyl-carrier protein] <=> 3-Oxododecanoyl-[acp] + CO2 + Acyl-carrier protein (R04963, EC 2.3.1.179). Catalysed by 3-oxoacyl-[acyl-carrier-protein] synthase II: fabF.
- Dodecanoyl-[acyl-carrier protein] + Malonyl-[acyl-carrier protein] <=> 3-Oxotetradecanoyl-[acp]. Dodecanoyl-[acyl-carrier protein] + Malonyl-[acyl-carrier protein] <=> 3-Oxotetradecanoyl-[acp] + CO2 + Acyl-carrier protein (R04726, EC 2.3.1.179). Catalysed by 3-oxoacyl-[acyl-carrier-protein] synthase II: fabF.
- Tetradecanoyl-[acp] + Malonyl-[acyl-carrier protein] <=> 3-Oxohexadecanoyl-[acp]. Tetradecanoyl-[acp] + Malonyl-[acyl-carrier protein] <=> 3-Oxohexadecanoyl-[acp] + CO2 + Acyl-carrier protein (R04968, EC 2.3.1.179). Catalysed by 3-oxoacyl-[acyl-carrier-protein] synthase II: fabF.
- Acetyl-CoA <=> Malonyl-CoA. ATP + Acetyl-CoA + HCO3- <=> ADP + Orthophosphate + Malonyl-CoA (R00742, EC 6.4.1.2). Catalysed by acetyl-CoA carboxylase, biotin carboxylase subunit: accC (ABWH94_04415); acetyl-CoA carboxylase carboxyl transferase subunit beta: accD (ABWH94_19535); acetyl-CoA carboxylase biotin carboxyl carrier protein: accB (ABWH94_04420).
- Propanoyl-CoA <=> (S)-Methylmalonyl-CoA. ATP + Propanoyl-CoA + HCO3- <=> ADP + Orthophosphate + (S)-Methylmalonyl-CoA (R01859, EC 6.4.1.3). Catalysed by propionyl-CoA carboxylase beta subunit: ABWH94_09875.
- Pyruvate <=> Phosphoenolpyruvate. ATP + Pyruvate + Orthophosphate <=> AMP + Phosphoenolpyruvate + Diphosphate (R00206, EC 2.7.9.1). Catalysed by pyruvate, orthophosphate dikinase: ppdK (ABWH94_14765).
- Pyruvate <=> Oxaloacetate. ATP + Pyruvate + HCO3- <=> ADP + Orthophosphate + Oxaloacetate (R00344, EC 6.4.1.1). Catalysed by pyruvate carboxylase subunit A: accC (ABWH94_09870).
- 2-Oxoglutarate <=> L-Glutamate. L-Glutamate + NADP+ + H2O <=> 2-Oxoglutarate + Ammonia + NADPH + H+ (R00248, EC 1.4.1.4). Catalysed by glutamate dehydrogenase (NADP+): gdhA (ABWH94_05025).
- D-Erythrose 4-phosphate + Glycerone phosphate <=> Sedoheptulose 1,7-bisphosphate. Sedoheptulose 1,7-bisphosphate <=> Glycerone phosphate + D-Erythrose 4-phosphate (R01829, EC 4.1.2.13). Catalysed by fructose-bisphosphate aldolase, class II: fbaA.
- GTP <=> Formamidopyrimidine nucleoside triphosphate. GTP + H2O <=> Formamidopyrimidine nucleoside triphosphate (R00428, EC 3.5.4.16). Catalysed by GTP cyclohydrolase IA: folE (ABWH94_08505), folE (ABWH94_13550).
- Formamidopyrimidine nucleoside triphosphate <=> 2,5-Diaminopyrimidine nucleoside triphosphate. Formamidopyrimidine nucleoside triphosphate + H2O <=> 2,5-Diaminopyrimidine nucleoside triphosphate + Formate (R05046, EC 3.5.4.16). Catalysed by GTP cyclohydrolase IA: folE.
- 2,5-Diaminopyrimidine nucleoside triphosphate <=> 2,5-Diamino-6-(5'-triphosphoryl-3',4'-trihydroxy-2'-oxopentyl)-amino-4-oxopyrimidine (R05048, EC 3.5.4.16). Catalysed by GTP cyclohydrolase IA: folE.
- 2,5-Diamino-6-(5'-triphosphoryl-3',4'-trihydroxy-2'-oxopentyl)-amino-4-oxopyrimidine <=> 7,8-Dihydroneopterin 3'-triphosphate. 7,8-Dihydroneopterin 3'-triphosphate + H2O <=> 2,5-Diamino-6-(5'-triphosphoryl-3',4'-trihydroxy-2'-oxopentyl)-amino-4-oxopyrimidine (R04639, EC 3.5.4.16). Catalysed by GTP cyclohydrolase IA: folE.
- 7,8-Dihydroneopterin <=> 6-(Hydroxymethyl)-7,8-dihydropterin. 7,8-Dihydroneopterin <=> Glycolaldehyde + 6-(Hydroxymethyl)-7,8-dihydropterin (R03504, EC 4.1.2.25). Catalysed by 7,8-dihydroneopterin aldolase/epimerase/oxygenase: folB (ABWH94_03705).
- 6-(Hydroxymethyl)-7,8-dihydropterin <=> Dihydropteroate. 6-(Hydroxymethyl)-7,8-dihydropterin + 4-Aminobenzoate <=> Dihydropteroate + H2O (R03066, EC 2.5.1.15). Catalysed by dihydropteroate synthase: folP (ABWH94_08600).
- 6-Hydroxymethyl-7,8-dihydropterin diphosphate <=> Dihydropteroate. 6-Hydroxymethyl-7,8-dihydropterin diphosphate + 4-Aminobenzoate <=> Diphosphate + Dihydropteroate (R03067, EC 2.5.1.15). Catalysed by dihydropteroate synthase: folP.
- Uroporphyrinogen III <=> Precorrin 2. 2 S-Adenosyl-L-methionine + Uroporphyrinogen III <=> 2 S-Adenosyl-L-homocysteine + Precorrin 2 (R03194, EC 2.1.1.107). Catalysed by uroporphyrin-III C-methyltransferase: cobA (ABWH94_00430), cobA (ABWH94_14595).
- 15-cis-Phytoene <=> all-trans-Phytofluene. 15-cis-Phytoene + Acceptor <=> all-trans-Phytofluene + Reduced acceptor (R09692, EC 1.3.99.28, 1.3.99.29, 1.3.99.31). Catalysed by phytoene desaturase: crtI (ABWH94_18575).
- all-trans-Phytofluene <=> all-trans-zeta-Carotene. all-trans-Phytofluene + Acceptor <=> all-trans-zeta-Carotene + Reduced acceptor (R04787, EC 1.3.99.28, 1.3.99.29, 1.3.99.31). Catalysed by phytoene desaturase: crtI.
- all-trans-zeta-Carotene <=> all-trans-Neurosporene. all-trans-zeta-Carotene + Reduced acceptor + Oxygen <=> all-trans-Neurosporene + 2 H2O + Acceptor (R04798, EC 1.3.99.26, 1.3.99.28, 1.3.99.31). Catalysed by phytoene desaturase: crtI.
- all-trans-Neurosporene <=> Lycopene. all-trans-Neurosporene + Reduced acceptor + Oxygen <=> Lycopene + Acceptor + 2 H2O (R04800, EC 1.3.99.26, 1.3.99.31). Catalysed by phytoene desaturase: crtI.
- Isopentenyl diphosphate <=> Dimethylallyl diphosphate (R01123, EC 5.3.3.2). Catalysed by isopentenyl-diphosphate Delta-isomerase: idi (ABWH94_18820).
- Isochorismate <=> 2-Succinyl-5-enolpyruvyl-6-hydroxy-3-cyclohexene-1-carboxylate. Isochorismate + 2-Oxoglutarate <=> 2-Succinyl-5-enolpyruvyl-6-hydroxy-3-cyclohexene-1-carboxylate + CO2 (R08165, EC 2.2.1.9). Catalysed by 2-succinyl-5-enolpyruvyl-6-hydroxy-3-cyclohexene-1-carboxylate synthase: menD (ABWH94_13935).
- (1R,6R)-6-Hydroxy-2-succinylcyclohexa-2,4-diene-1-carboxylate <=> 2-Succinylbenzoate. 2-Succinylbenzoate + H2O <=> (1R,6R)-6-Hydroxy-2-succinylcyclohexa-2,4-diene-1-carboxylate (R04031, EC 4.2.1.113). Catalysed by o-succinylbenzoate synthase: menC (ABWH94_13900).
- UDP-N-acetyl-alpha-D-glucosamine <=> UDP-3-O-(3-hydroxytetradecanoyl)-N-acetylglucosamine. (3R)-3-Hydroxytetradecanoyl-[acyl-carrier protein] + UDP-N-acetyl-alpha-D-glucosamine <=> Acyl-carrier protein + UDP-3-O-(3-hydroxytetradecanoyl)-N-acetylglucosamine (R04567, EC 2.3.1.129). Catalysed by UDP-N-acetylglucosamine acyltransferase: lpxA (ABWH94_13380).
- UDP-3-O-(3-hydroxytetradecanoyl)-D-glucosamine <=> UDP-2,3-bis(3-hydroxytetradecanoyl)glucosamine. UDP-3-O-(3-hydroxytetradecanoyl)-D-glucosamine + (3R)-3-Hydroxytetradecanoyl-[acyl-carrier protein] <=> UDP-2,3-bis(3-hydroxytetradecanoyl)glucosamine + Acyl-carrier protein (R04550, EC 2.3.1.191). Catalysed by UDP-3-O-[3-hydroxymyristoyl] glucosamine N-acyltransferase: ABWH94_13370.
- UDP-2,3-bis(3-hydroxytetradecanoyl)glucosamine + Lipid X <=> Lipid A disaccharide. UDP-2,3-bis(3-hydroxytetradecanoyl)glucosamine + Lipid X <=> UDP + Lipid A disaccharide (R04606, EC 2.4.1.182). Catalysed by lipid-A-disaccharide synthase: lpxB (ABWH94_06330).
- Lipid A disaccharide <=> 2,3,2'3'-Tetrakis(3-hydroxytetradecanoyl)-D-glucosaminyl-1,6-beta-D-glucosamine 1,4'-bisphosphate. ATP + Lipid A disaccharide <=> ADP + 2,3,2'3'-Tetrakis(3-hydroxytetradecanoyl)-D-glucosaminyl-1,6-beta-D-glucosamine 1,4'-bisphosphate (R04657, EC 2.7.1.130). Catalysed by tetraacyldisaccharide 4'-kinase: lpxK (ABWH94_19240).
- Malonyl-[acp] methyl ester <=> 3-Ketoglutaryl-[acp] methyl ester. Malonyl-[acp] methyl ester + Malonyl-[acyl-carrier protein] <=> 3-Ketoglutaryl-[acp] methyl ester + CO2 + Acyl-carrier protein (R10115, EC 2.3.1.179). Catalysed by 3-oxoacyl-[acyl-carrier-protein] synthase II: fabF.
- Glutaryl-[acp] methyl ester <=> 3-Ketopimeloyl-[acp] methyl ester. Glutaryl-[acp] methyl ester + Malonyl-[acyl-carrier protein] <=> 3-Ketopimeloyl-[acp] methyl ester + CO2 + Acyl-carrier protein (R10119, EC 2.3.1.179). Catalysed by 3-oxoacyl-[acyl-carrier-protein] synthase II: fabF.
- GTP <=> 2,5-Diamino-6-(5-phospho-D-ribosylamino)pyrimidin-4(3H)-one. GTP + 4 H2O <=> Formate + 2,5-Diamino-6-(5-phospho-D-ribosylamino)pyrimidin-4(3H)-one + 2 Orthophosphate (R00425, EC 3.5.4.25). Catalysed by 3,4-dihydroxy 2-butanone 4-phosphate synthase / GTP cyclohydrolase II: ribB (ABWH94_12335).
- 2,5-Diamino-6-(5-phospho-D-ribosylamino)pyrimidin-4(3H)-one <=> 5-Amino-6-(5'-phosphoribosylamino)uracil. 2,5-Diamino-6-(5-phospho-D-ribosylamino)pyrimidin-4(3H)-one + H2O <=> 5-Amino-6-(5'-phosphoribosylamino)uracil + Ammonia (R03459, EC 3.5.4.26). Catalysed by diaminohydroxyphosphoribosylaminopyrimidine deaminase / 5-amino-6-(5-phosphoribosylamino)uracil reductase: ribD (ABWH94_11545).
- 5-Amino-6-(5'-phosphoribosylamino)uracil <=> 5-Amino-6-(5'-phospho-D-ribitylamino)uracil. 5-Amino-6-(5'-phospho-D-ribitylamino)uracil + NADP+ <=> 5-Amino-6-(5'-phosphoribosylamino)uracil + NADPH + H+ (R03458, EC 1.1.1.193). Catalysed by diaminohydroxyphosphoribosylaminopyrimidine deaminase / 5-amino-6-(5-phosphoribosylamino)uracil reductase: ribD.
- D-Ribulose 5-phosphate <=> L-3,4-Dihydroxybutan-2-one 4-phosphate. D-Ribulose 5-phosphate <=> L-3,4-Dihydroxybutan-2-one 4-phosphate + Formate (R07281, EC 4.1.99.12). Catalysed by 3,4-dihydroxy 2-butanone 4-phosphate synthase / GTP cyclohydrolase II: ribB.
- 5-Amino-6-(1-D-ribitylamino)uracil + L-3,4-Dihydroxybutan-2-one 4-phosphate <=> 6,7-Dimethyl-8-(D-ribityl)lumazine. 5-Amino-6-(1-D-ribitylamino)uracil + L-3,4-Dihydroxybutan-2-one 4-phosphate <=> 6,7-Dimethyl-8-(D-ribityl)lumazine + 2 H2O + Orthophosphate (R04457, EC 2.5.1.78). Catalysed by 6,7-dimethyl-8-ribityllumazine synthase: ribH (ABWH94_09780).
- 4-Amino-5-hydroxymethyl-2-methylpyrimidine diphosphate + 2-(2-Carboxy-4-methylthiazol-5-yl)ethyl phosphate <=> Thiamin monophosphate. 4-Amino-5-hydroxymethyl-2-methylpyrimidine diphosphate + 2-(2-Carboxy-4-methylthiazol-5-yl)ethyl phosphate <=> Thiamin monophosphate + Diphosphate + CO2 (R10712, EC 2.5.1.3). Catalysed by thiamine-phosphate pyrophosphorylase: thiE.
- Thiamin monophosphate <=> Thiamin diphosphate. ATP + Thiamin monophosphate <=> ADP + Thiamin diphosphate (R00617, EC 2.7.4.16). Catalysed by thiamine-monophosphate kinase: thiL (ABWH94_03110).
- 1,4-Dihydroxy-2-naphthoate + all-trans-Polyprenyl diphosphate <=> Demethylmenaquinol. all-trans-Polyprenyl diphosphate + 1,4-Dihydroxy-2-naphthoate <=> Demethylmenaquinol + Diphosphate + CO2 (R10757, EC 2.5.1.74). Catalysed by 1,4-dihydroxy-2-naphthoate polyprenyltransferase: menA (ABWH94_13915).
- N-Succinyl-2-L-amino-6-oxoheptanedioate <=> N-Succinyl-LL-2,6-diaminoheptanedioate. N-Succinyl-LL-2,6-diaminoheptanedioate + 2-Oxoglutarate <=> N-Succinyl-2-L-amino-6-oxoheptanedioate + L-Glutamate (R04475, EC 2.6.1.17). Catalysed by acetylornithine/N-succinyldiaminopimelate aminotransferase: ABWH94_09675.
- 3,4-Dihydroxy-L-phenylalanine <=> 4,5-seco-Dopa. 3,4-Dihydroxy-L-phenylalanine + Oxygen <=> 4,5-seco-Dopa (R08836, EC 1.13.11.-). Catalysed by 4,5-DOPA dioxygenase extradiol: ygiD (ABWH94_11055).
- Coproporphyrin III <=> Fe-coproporphyrin III. Fe-coproporphyrin III + 2 H+ <=> Coproporphyrin III + Fe2+ (R11329, EC 4.99.1.9). Catalysed by protoporphyrin/coproporphyrin ferrochelatase: hemH.
- L-Leucine <=> 4-Methyl-2-oxopentanoate. L-Leucine + 2-Oxoglutarate <=> 4-Methyl-2-oxopentanoate + L-Glutamate (R01090, EC 2.6.1.42). Catalysed by branched-chain amino acid aminotransferase: ABWH94_14110.
- D-Mannose 6-phosphate <=> D-Mannose 1-phosphate (R01818, EC 5.4.2.8). Catalysed by phosphomannomutase: glmM (ABWH94_04120), glmM (ABWH94_12685).
- Oxaloacetate <=> L-Aspartate. L-Aspartate + 2-Oxoglutarate <=> Oxaloacetate + L-Glutamate (R00355, EC 2.6.1.1). Catalysed by aspartate aminotransferase: ABWH94_19495.
- Indoleglycerol phosphate <=> Indole. Indoleglycerol phosphate <=> Indole + D-Glyceraldehyde 3-phosphate (R02340, EC 4.2.1.20). Catalysed by tryptophan synthase alpha chain: trpA (ABWH94_19045).
- Pantetheine 4'-phosphate <=> Dephospho-CoA. ATP + Pantetheine 4'-phosphate <=> Diphosphate + Dephospho-CoA (R03035, EC 2.7.7.3). Catalysed by pantetheine-phosphate adenylyltransferase: coaD (ABWH94_19090).
- 2-Dehydro-3-deoxy-D-arabino-heptonate 7-phosphate <=> 3-Dehydroquinate. 2-Dehydro-3-deoxy-D-arabino-heptonate 7-phosphate <=> 3-Dehydroquinate + Orthophosphate (R03083, EC 4.2.3.4). Catalysed by 3-dehydroquinate synthase: aroB (ABWH94_13435).
- 3-Dehydroquinate <=> 3-Dehydroshikimate. 3-Dehydroquinate <=> 3-Dehydroshikimate + H2O (R03084, EC 4.2.1.10). Catalysed by 3-dehydroquinate dehydratase II: aroQ (ABWH94_16895).
- 5-O-(1-Carboxyvinyl)-3-phosphoshikimate <=> Chorismate. 5-O-(1-Carboxyvinyl)-3-phosphoshikimate <=> Chorismate + Orthophosphate (R01714, EC 4.2.3.5). Catalysed by chorismate synthase: aroC (ABWH94_12720).
- Acetate <=> Acetyl-CoA. ATP + Acetate + CoA <=> AMP + Diphosphate + Acetyl-CoA (R00235, EC 6.2.1.1). Catalysed by acetyl-CoA synthetase: acs (ABWH94_09175).
- 5,10-Methylenetetrahydrofolate <=> 5-Methyltetrahydrofolate. 5-Methyltetrahydrofolate + NAD+ <=> 5,10-Methylenetetrahydrofolate + NADH + H+ (R07168, EC 1.5.1.54). Catalysed by methylenetetrahydrofolate reductase (NADH): metF (ABWH94_00400).
- 2-Oxo-3-hydroxy-4-phosphobutanoate <=> O-Phospho-4-hydroxy-L-threonine. O-Phospho-4-hydroxy-L-threonine + 2-Oxoglutarate <=> 2-Oxo-3-hydroxy-4-phosphobutanoate + L-Glutamate (R05085, EC 2.6.1.52). Catalysed by phosphoserine aminotransferase: serC.
- Pyridoxine phosphate <=> Pyridoxal phosphate. Pyridoxine phosphate + Oxygen <=> Hydrogen peroxide + Pyridoxal phosphate (R00278, EC 1.4.3.5). Catalysed by pyridoxamine 5'-phosphate oxidase: pdxH (ABWH94_16750).
- IMP <=> Inosine. IMP + H2O <=> Inosine + Orthophosphate (R01126, EC 3.1.3.5). Catalysed by 5'-nucleotidase: ABWH94_11570; 5'/3'-nucleotidase: surE.
- AMP <=> Adenosine. AMP + H2O <=> Adenosine + Orthophosphate (R00183, EC 3.1.3.5). Catalysed by 5'-nucleotidase: ABWH94_11570; 5'/3'-nucleotidase: surE.
- Inosine <=> Hypoxanthine. Inosine + Orthophosphate <=> Hypoxanthine + alpha-D-Ribose 1-phosphate (R01863, EC 2.4.2.1). Catalysed by purine-nucleoside phosphorylase: deoD.
- Thiamin monophosphate <=> Thiamine. Thiamin monophosphate + H2O <=> Thiamine + Orthophosphate (R02135, EC 3.1.3.100). Catalysed by ribosome biogenesis GTPase / thiamine phosphate phosphatase: rsgA (ABWH94_00325).
- L-Glutamine <=> Carbamoyl phosphate. 2 ATP + L-Glutamine + HCO3- + H2O <=> 2 ADP + Orthophosphate + L-Glutamate + Carbamoyl phosphate (R00575, EC 6.3.5.5). Catalysed by carbamoyl-phosphate synthase large subunit: carB (ABWH94_11130); carbamoyl-phosphate synthase small subunit: carA (ABWH94_07700).
- N-Carbamoyl-L-aspartate <=> (S)-Dihydroorotate. (S)-Dihydroorotate + H2O <=> N-Carbamoyl-L-aspartate (R01993, EC 3.5.2.3). Catalysed by dihydroorotase: ABWH94_08140.
- Orotate + 5-Phospho-alpha-D-ribose 1-diphosphate <=> Orotidine 5'-phosphate. Orotidine 5'-phosphate + Diphosphate <=> Orotate + 5-Phospho-alpha-D-ribose 1-diphosphate (R01870, EC 2.4.2.10). Catalysed by orotate phosphoribosyltransferase: pyrE (ABWH94_19115).
- Orotidine 5'-phosphate <=> UMP. Orotidine 5'-phosphate <=> UMP + CO2 (R00965, EC 4.1.1.23). Catalysed by orotidine-5'-phosphate decarboxylase: pyrF (ABWH94_08865).
- ADP-glucose <=> Amylose. ADP-glucose + Amylose <=> ADP + Amylose (R02421, EC 2.4.1.21). Catalysed by starch synthase: ABWH94_07710.
- Amylose <=> Starch (R02110, EC 2.4.1.18). Catalysed by 1,4-alpha-glucan branching enzyme: glgB (ABWH94_16860).
- L-Threonine <=> 2-Oxobutanoate. L-Threonine <=> 2-Oxobutanoate + Ammonia (R00996, EC 4.3.1.19). Catalysed by threonine dehydratase: ilvA (ABWH94_12500).
- L-Serine <=> O-Acetyl-L-serine. L-Serine + Acetyl-CoA <=> O-Acetyl-L-serine + CoA (R00586, EC 2.3.1.30). Catalysed by serine O-acetyltransferase: epsC (ABWH94_13235).
- dUTP <=> dUMP. dUTP + H2O <=> dUMP + Diphosphate (R02100, EC 3.6.1.23). Catalysed by dUTP diphosphatase: dut (ABWH94_03330).
- Indoleglycerol phosphate <=> L-Tryptophan. L-Serine + Indoleglycerol phosphate <=> L-Tryptophan + D-Glyceraldehyde 3-phosphate + H2O (R02722, EC 4.2.1.20). Catalysed by tryptophan synthase alpha chain: trpA.
- (2R)-3-Sulfolactate <=> 3-Sulfopyruvate. (2R)-3-Sulfolactate + NAD+ <=> 3-Sulfopyruvate + NADH + H+ (R07136, EC 1.1.1.37). Catalysed by malate dehydrogenase: mdh.
- D-Glucuronate <=> D-Fructuronate (R01482, EC 5.3.1.12). Catalysed by glucuronate isomerase: uxaC (ABWH94_07105), uxaC (ABWH94_18470).
- L-Tyrosine <=> 3-(4-Hydroxyphenyl)pyruvate. L-Tyrosine + 2-Oxoglutarate <=> 3-(4-Hydroxyphenyl)pyruvate + L-Glutamate (R00734, EC 2.6.1.1). Catalysed by aspartate aminotransferase: ABWH94_19495.
- 4-Fumarylacetoacetate <=> Acetoacetate + Fumarate. Acetoacetate + Fumarate <=> 4-Fumarylacetoacetate + H2O (R01364, EC 3.7.1.2). Catalysed by fumarylacetoacetase: fahA (ABWH94_01175).
- O-Phospho-L-homoserine <=> L-Threonine. O-Phospho-L-homoserine + H2O <=> L-Threonine + Orthophosphate (R01466, EC 4.2.3.1). Catalysed by threonine synthase: thrC (ABWH94_15700).
- D-Galacturonate <=> D-Tagaturonate (R01983, EC 5.3.1.12). Catalysed by glucuronate isomerase: uxaC.
- GTP <=> (8S)-3',8-Cyclo-7,8-dihydroguanosine 5'-triphosphate. GTP + S-Adenosyl-L-methionine + Reduced acceptor <=> (8S)-3',8-Cyclo-7,8-dihydroguanosine 5'-triphosphate + 5'-Deoxyadenosine + L-Methionine + Acceptor (R09394, EC 4.1.99.22). Catalysed by GTP 3',8-cyclase: moaA (ABWH94_11965).
- L-Serine <=> Pyruvate. L-Serine <=> Pyruvate + Ammonia (R00220, EC 4.3.1.19). Catalysed by threonine dehydratase: ilvA.
- UMP <=> UDP. ATP + UMP <=> ADP + UDP (R00158, EC 2.7.4.22). Catalysed by uridylate kinase: pyrH (ABWH94_01230).
- L-Glutamate <=> L-Glutamyl 5-phosphate. ATP + L-Glutamate <=> ADP + L-Glutamyl 5-phosphate (R00239, EC 2.7.2.11). Catalysed by glutamate 5-kinase: proB (ABWH94_01750).
- Sulfate <=> Adenylyl sulfate. ATP + Sulfate <=> Diphosphate + Adenylyl sulfate (R00529, EC 2.7.7.4). Catalysed by sulfate adenylyltransferase subunit 2: cysD (ABWH94_00445).
- UDP-alpha-D-galactose <=> UDP-glucose. UDP-glucose <=> UDP-alpha-D-galactose (R00291, EC 5.1.3.2). Catalysed by UDP-glucose 4-epimerase: galE (ABWH94_01330).
- dTDP-4-dehydro-beta-L-rhamnose <=> dTDP-L-rhamnose. dTDP-L-rhamnose + NADP+ <=> dTDP-4-dehydro-beta-L-rhamnose + NADPH + H+ (R02777, EC 1.1.1.133). Catalysed by dTDP-4-dehydrorhamnose reductase: rfbD (ABWH94_03535).
- Phenylpyruvate <=> L-Phenylalanine. L-Phenylalanine + 2-Oxoglutarate <=> Phenylpyruvate + L-Glutamate (R00694, EC 2.6.1.1). Catalysed by aspartate aminotransferase: ABWH94_19495.
- L-Glutamate 5-semialdehyde <=> L-Glutamate. L-Glutamate 5-semialdehyde + NADP+ + H2O <=> L-Glutamate + NADPH + H+ (R13148, EC 1.2.1.88). Catalysed by 1-pyrroline-5-carboxylate dehydrogenase: pruA (ABWH94_15170).
